KBase model GCF_900093775.1: Glycerophospholipid metabolism
Organism: Bacillus glycinifermentans
99 reactions and 16 genes.
The model file names no subsystems; reactions are grouped by the subsystem or pathway that their identifiers have in BiGG, VMH, KEGG or MetaCyc, so a group may be only a fragment of its pathway.

1. Lysophospholipase L1 (2-acylglycerophosphoethanolamine, n-C16:1) (periplasm) (rxn08807_c0), EC 3.1.1.5
   H2O + 1-Acyl-sn-glycero-3-phosphoethanolamine hexadec-9-enoyl <=> H+ + Glycerophosphoethanolamine + hexadecenoate  (cytosol)
   Genes: BGLY_RS17765

2. Lysophospholipase L2 (2-acylglycerophosphoethanolamine, n-C12:0) (rxn08838_c0), EC 3.1.1.5
   H2O + 2-Acyl-sn-glycero-3-phosphoethanolamine dodecanoyl <=> H+ + Glycerophosphoethanolamine + ddca  (cytosol)
   Genes: BGLY_RS17765

3. Lysophospholipase L1 (2-acylglycerophosphoethanolamine, n-C18:1) (periplasm) (rxn08809_c0), EC 3.1.1.5
   H2O + L-2-Lysophosphatidylethanolamine <=> H+ + Glycerophosphoethanolamine + octadecenoate  (cytosol)
   Genes: BGLY_RS17765

4. Lysophospholipase L2 (2-acylglycerophosphoethanolamine, n-C16:0) (rxn08841_c0), EC 3.1.1.5
   H2O + 2-Acyl-sn-glycero-3-phosphoethanolamine (n-C16:0) <=> H+ + Palmitate + Glycerophosphoethanolamine  (cytosol)
   Genes: BGLY_RS17765

5. Lysophospholipase L1 (2-acylglycerophosphotidate, n-C16:0) (periplasm) (rxn08799_c0), EC 3.1.1.5
   H2O + 1-hexadecanoyl-sn-glycerol 3-phosphate <=> 2 H+ + Glycerol-3-phosphate + Palmitate  (cytosol)
   Genes: BGLY_RS17765

6. Lysophospholipase L2 (2-acylglycerophosphotidate, n-C12:0) (rxn08817_c0), EC 3.1.1.5
   H2O + 2-dodecanoyl-sn-glycerol 3-phosphate <=> 2 H+ + Glycerol-3-phosphate + ddca  (cytosol)
   Genes: BGLY_RS17765

7. Lysophospholipase L1 (2-acylglycerophosphotidate, n-C12:0) (periplasm) (rxn08796_c0), EC 3.1.1.5
   H2O + 1-dodecanoyl-sn-glycerol 3-phosphate <=> H+ + Glycerol-3-phosphate + ddca  (cytosol)
   Genes: BGLY_RS17765

8. Lysophospholipase L2 (2-acylglycerophosphotidate, n-C18:1) (rxn08823_c0), EC 3.1.1.5
   H2O + 2-octadec-11-enoyl-sn-glycerol 3-phosphate <=> 2 H+ + Glycerol-3-phosphate + octadecenoate  (cytosol)
   Genes: BGLY_RS17765

9. Lysophospholipase L1 (2-acylglycerophosphotidate, n-C18:1) (periplasm) (rxn08802_c0), EC 3.1.1.5
   H2O + 1-octadec-11-enoyl-sn-glycerol 3-phosphate <=> 2 H+ + Glycerol-3-phosphate + octadecenoate  (cytosol)
   Genes: BGLY_RS17765

10. sn-Glycerol-3-phosphate:NADP+ 2-oxidoreductase (rxn00612_c0), EC 1.1.1.94
   NADP + Glycerol-3-phosphate <=> NADPH + H+ + Glycerone-phosphate  (cytosol)
   Genes: BGLY_RS13350

11. sn-Glycerol-3-phosphate:NAD+ 2-oxidoreductase (rxn00611_c0), EC 1.1.1.8, 1.1.1.94
   NAD + Glycerol-3-phosphate <=> NADH + H+ + Glycerone-phosphate  (cytosol)
   Genes: BGLY_RS13350

12. sn-Glycerol-3-phosphate:(acceptor) 2-oxidoreductase (rxn00616_c0), EC 1.1.5.3, 1.1.99.5
   FAD + H+ + Glycerol-3-phosphate <=> Glycerone-phosphate + FADH2  (cytosol)
   Genes: BGLY_RS05345

13. glycerol-3-phosphate acyltransferase (C18:0) (rxn08551_c0), EC 2.3.1.15
   H+ + Glycerol-3-phosphate + Octadecanoyl-ACP => ACP + 1-octadecanoyl-sn-glycerol 3-phosphate  (cytosol)
   Genes: BGLY_RS11300 and BGLY_RS09120

14. Lysophospholipase L1 (2-acylglycerophosphotidate, n-C18:0) (periplasm) (rxn08801_c0), EC 3.1.1.5
   H2O + 1-octadecanoyl-sn-glycerol 3-phosphate <=> H+ + Glycerol-3-phosphate + ocdca  (cytosol)
   Genes: BGLY_RS17765

15. Phosphatidylglycerol synthase (n-C16:0) (rxn09111_c0), EC 2.7.8.5
   Glycerol-3-phosphate + CDP-1,2-dihexadecanoylglycerol <=> CMP + Phosphatidylglycerophosphate dihexadecanoyl  (cytosol)
   Genes: BGLY_RS10540

16. Phosphatidylglycerol synthase (n-C18:1) (rxn09114_c0), EC 2.7.8.5
   Glycerol-3-phosphate + CDP-1,2-dioctadec-11-enoylglycerol <=> CMP + Phosphatidylglycerophosphate dioctadec-11-enoyl  (cytosol)
   Genes: BGLY_RS10540

17. Lysophospholipase L2 (2-acylglycerophosphotidate, n-C18:0) (rxn08822_c0), EC 3.1.1.5
   H2O + 2-octadecanoyl-sn-glycerol 3-phosphate <=> 2 H+ + Glycerol-3-phosphate + ocdca  (cytosol)
   Genes: BGLY_RS17765

18. Lysophospholipase L2 (2-acylglycerophosphotidate, n-C16:1) (rxn08821_c0), EC 3.1.1.5
   H2O + 2-hexadec-9-enoyl-sn-glycerol 3-phosphate <=> 2 H+ + Glycerol-3-phosphate + hexadecenoate  (cytosol)
   Genes: BGLY_RS17765

19. glycerol-3-phosphate acyltransferase (C12:0) (rxn08546_c0), EC 2.3.1.15
   Glycerol-3-phosphate + Dodecanoyl-ACP => ACP + 1-dodecanoyl-sn-glycerol 3-phosphate  (cytosol)
   Genes: BGLY_RS11300 and BGLY_RS09120

20. 1-tetradecanoyl-sn-glycerol 3-phosphate O-acyltransferase (n-C12:0) (rxn08083_c0), EC 2.3.1.51
   H+ + Dodecanoyl-ACP + 1-dodecanoyl-sn-glycerol 3-phosphate => ACP + 1,2-didodecanoyl-sn-glycerol 3-phosphate  (cytosol)
   Genes: BGLY_RS05485

21. CDP-diacylglycerol synthetase (n-C12:0) (rxn08306_c0), EC 2.7.7.41
   CTP + 1,2-didodecanoyl-sn-glycerol 3-phosphate <=> PPi + H+ + CDP-1,2-didodecanoylglycerol  (cytosol)
   Genes: BGLY_RS09445

22. Phosphatidylserine syntase (n-C12:0) (rxn09205_c0), EC 2.7.8.8
   L-Serine + CDP-1,2-didodecanoylglycerol => CMP + 2 H+ + phosphatidylserine didodecanoyl  (cytosol)
   Genes: BGLY_RS18535

23. Phosphatidylserine decarboxylase (n-C12:0) (rxn09197_c0), EC 4.1.1.65
   2 H+ + phosphatidylserine didodecanoyl <=> CO2 + phosphatidylethanolamine didodecanoyl  (cytosol)
   Genes: BGLY_RS18545

24. Phosphatidylglycerol synthase (n-C12:0) (rxn09108_c0), EC 2.7.8.5
   Glycerol-3-phosphate + CDP-1,2-didodecanoylglycerol <=> CMP + Phosphatidylglycerophosphate didodecanoyl  (cytosol)
   Genes: BGLY_RS10540

25. diacylglycerol kinase (n-C12:0) (rxn08294_c0), EC 2.7.1.107
   ATP + 1,2-Diacyl-sn-glycerol didodecanoyl <=> ADP + 1,2-didodecanoyl-sn-glycerol 3-phosphate  (cytosol)
   Genes: BGLY_RS14820

26. Phosphatidylglycerol synthase (n-C18:0) (rxn09113_c0), EC 2.7.8.5
   Glycerol-3-phosphate + CDP-1,2-dioctadecanoylglycerol <=> CMP + Phosphatidylglycerophosphate dioctadecanoyl  (cytosol)
   Genes: BGLY_RS10540

27. phosphatidylglycerol phosphate phosphatase (n-C18:0) (rxn09106_c0), EC 3.1.3.27
   H2O + Phosphatidylglycerophosphate dioctadecanoyl => Phosphate + H+ + Phosphatidylglycerol dioctadecanoyl  (cytosol)

28. Lysophospholipase L2 (2-acylglycerophosphotidate, n-C16:0) (rxn08820_c0), EC 3.1.1.5
   H2O + 2-hexadecanoyl-sn-glycerol 3-phosphate <=> 2 H+ + Glycerol-3-phosphate + Palmitate  (cytosol)
   Genes: BGLY_RS17765

29. glycerol-3-phosphate acyltransferase (C14:0) (rxn08547_c0), EC 2.3.1.15
   Glycerol-3-phosphate + Myristoyl-ACP => ACP + 1-tetradecanoyl-sn-glycerol 3-phosphate  (cytosol)
   Genes: BGLY_RS11300 and BGLY_RS09120

30. 1-tetradecanoyl-sn-glycerol 3-phosphate O-acyltransferase (n-C14:0) (rxn08084_c0), EC 2.3.1.51
   H+ + Myristoyl-ACP + 1-tetradecanoyl-sn-glycerol 3-phosphate => ACP + 1,2-ditetradecanoyl-sn-glycerol 3-phosphate  (cytosol)
   Genes: BGLY_RS05485

31. CDP-diacylglycerol synthetase (n-C14:0) (rxn08307_c0), EC 2.7.7.41
   CTP + 1,2-ditetradecanoyl-sn-glycerol 3-phosphate <=> PPi + H+ + CDP-1,2-ditetradecanoylglycerol  (cytosol)
   Genes: BGLY_RS09445

32. Phosphatidylserine syntase (n-C14:0) (rxn09206_c0), EC 2.7.8.8
   L-Serine + CDP-1,2-ditetradecanoylglycerol => CMP + 2 H+ + phosphatidylserine ditetradecanoyl  (cytosol)
   Genes: BGLY_RS18535

33. Phosphatidylserine decarboxylase (n-C14:0) (rxn09198_c0), EC 4.1.1.65
   2 H+ + phosphatidylserine ditetradecanoyl <=> CO2 + phosphatidylethanolamine ditetradecanoyl  (cytosol)
   Genes: BGLY_RS18545

34. Phosphatidylglycerol synthase (n-C14:0) (rxn09109_c0), EC 2.7.8.5
   Glycerol-3-phosphate + CDP-1,2-ditetradecanoylglycerol <=> CMP + Phosphatidylglycerophosphate ditetradecanoyl  (cytosol)
   Genes: BGLY_RS10540

35. diacylglycerol kinase (n-C14:0) (rxn08295_c0), EC 2.7.1.107
   ATP + 1,2-Diacyl-sn-glycerol ditetradecanoyl <=> ADP + 1,2-ditetradecanoyl-sn-glycerol 3-phosphate  (cytosol)
   Genes: BGLY_RS14820

36. Lysophospholipase L1 (2-acylglycerophosphotidate, n-C14:0) (periplasm) (rxn08797_c0), EC 3.1.1.5
   H2O + 1-tetradecanoyl-sn-glycerol 3-phosphate <=> H+ + Glycerol-3-phosphate + Myristic acid  (cytosol)
   Genes: BGLY_RS17765

37. glycerol-3-phosphate acyltransferase (C18:1) (rxn08552_c0), EC 2.3.1.15
   2 H+ + Glycerol-3-phosphate + Octadecenoyl-ACP => ACP + 1-octadec-11-enoyl-sn-glycerol 3-phosphate  (cytosol)
   Genes: BGLY_RS11300 and BGLY_RS09120

38. 1-octadec-7-enoyl-sn-glycerol 3-phosphate O-acyltransferase (n-C18:1) (rxn08089_c0), EC 2.3.1.51
   H+ + Octadecenoyl-ACP + 1-octadec-11-enoyl-sn-glycerol 3-phosphate => ACP + 1,2-dioctadec-11-enoyl-sn-glycerol 3-phosphate  (cytosol)
   Genes: BGLY_RS05485

39. diacylglycerol kinase (n-C18:1) (rxn08300_c0), EC 2.7.1.107
   ATP + 1,2-Diacyl-sn-glycerol dioctadec-11-enoyl <=> ADP + 1,2-dioctadec-11-enoyl-sn-glycerol 3-phosphate  (cytosol)
   Genes: BGLY_RS14820

40. CDP-diacylglycerol synthetase (n-C18:1) (rxn08312_c0), EC 2.7.7.41
   CTP + 1,2-dioctadec-11-enoyl-sn-glycerol 3-phosphate <=> PPi + H+ + CDP-1,2-dioctadec-11-enoylglycerol  (cytosol)
   Genes: BGLY_RS09445

41. Phosphatidylserine syntase (n-C18:1) (rxn09211_c0), EC 2.7.8.8
   L-Serine + CDP-1,2-dioctadec-11-enoylglycerol => CMP + 2 H+ + phosphatidylserine dioctadec-11-enoyl  (cytosol)
   Genes: BGLY_RS18535

42. Phosphatidylserine decarboxylase (n-C18:1) (rxn09203_c0), EC 4.1.1.65
   2 H+ + phosphatidylserine dioctadec-11-enoyl <=> CO2 + phosphatidylethanolamine dioctadec-11-enoyl  (cytosol)
   Genes: BGLY_RS18545

43. Phosphatidylglycerol synthase (n-C14:1) (rxn09110_c0), EC 2.7.8.5
   Glycerol-3-phosphate + CDP-1,2-ditetradec-7-enoylglycerol <=> CMP + Phosphatidylglycerophosphate ditetradec-7-enoyl  (cytosol)
   Genes: BGLY_RS10540

44. CTP:sn-glycerol-3-phosphate cytidylyltransferase (rxn00621_c0), EC 2.7.7.39
   CTP + Glycerol-3-phosphate <=> PPi + CDPglycerol  (cytosol)
   Genes: BGLY_RS20930

45. Lysophospholipase L2 (2-acylglycerophosphotidate, n-C14:0) (rxn08818_c0), EC 3.1.1.5
   H2O + 2-tetradecanoyl-sn-glycerol 3-phosphate <=> 2 H+ + Glycerol-3-phosphate + Myristic acid  (cytosol)
   Genes: BGLY_RS17765

46. glycerol-3-phosphate acyltransferase (C14:1) (rxn08548_c0), EC 2.3.1.15
   2 H+ + Glycerol-3-phosphate + Tetradecenoyl-ACP => ACP + 1-tetradec-7-enoyl-sn-glycerol 3-phosphate  (cytosol)
   Genes: BGLY_RS11300 and BGLY_RS09120

47. Lysophospholipase L1 (2-acylglycerophosphotidate, n-C14:1) (periplasm) (rxn08798_c0), EC 3.1.1.5
   H2O + 1-tetradec-7-enoyl-sn-glycerol 3-phosphate => 2 H+ + Glycerol-3-phosphate + tetradecenoate  (cytosol)
   Genes: BGLY_RS17765

48. glycerol-3-phosphate acyltransferase (C16:1) (rxn08550_c0), EC 2.3.1.15
   2 H+ + Glycerol-3-phosphate + Hexadecenoyl-ACP => ACP + 1-hexadec-9-enoyl-sn-glycerol 3-phosphate  (cytosol)
   Genes: BGLY_RS11300 and BGLY_RS09120

49. 1-hexadec-7-enoyl-sn-glycerol 3-phosphate O-acyltransferase (n-C16:1) (rxn08087_c0), EC 2.3.1.51
   H+ + Hexadecenoyl-ACP + 1-hexadec-9-enoyl-sn-glycerol 3-phosphate => ACP + 1,2-dihexadec-9-enoyl-sn-glycerol 3-phosphate  (cytosol)
   Genes: BGLY_RS05485

50. CDP-diacylglycerol synthetase (n-C16:1) (rxn08310_c0), EC 2.7.7.41
   CTP + 1,2-dihexadec-9-enoyl-sn-glycerol 3-phosphate <=> PPi + H+ + CDP-1,2-dihexadec-9-enoylglycerol  (cytosol)
   Genes: BGLY_RS09445

51. Phosphatidylserine syntase (n-C16:1) (rxn09209_c0), EC 2.7.8.8
   L-Serine + CDP-1,2-dihexadec-9-enoylglycerol => CMP + 2 H+ + phosphatidylserine dihexadec-9-enoyl  (cytosol)
   Genes: BGLY_RS18535

52. Phosphatidylserine decarboxylase (n-C16:1) (rxn09201_c0), EC 4.1.1.65
   2 H+ + phosphatidylserine dihexadec-9-enoyl <=> CO2 + phosphatidylethanolamine dihexadec-9enoyl  (cytosol)
   Genes: BGLY_RS18545

53. Phosphatidylglycerol synthase (n-C16:1) (rxn09112_c0), EC 2.7.8.5
   Glycerol-3-phosphate + CDP-1,2-dihexadec-9-enoylglycerol <=> CMP + Phosphatidylglycerophosphate dihexadec-9-enoyl  (cytosol)
   Genes: BGLY_RS10540

54. diacylglycerol kinase (n-C16:1) (rxn08298_c0), EC 2.7.1.107
   ATP + 1,2-Diacyl-sn-glycerol dihexadec-9-enoyl <=> ADP + 1,2-dihexadec-9-enoyl-sn-glycerol 3-phosphate  (cytosol)
   Genes: BGLY_RS14820

55. Lysophospholipase L1 (2-acylglycerophosphotidate, n-C16:1) (periplasm) (rxn08800_c0), EC 3.1.1.5
   H2O + 1-hexadec-9-enoyl-sn-glycerol 3-phosphate <=> 2 H+ + Glycerol-3-phosphate + hexadecenoate  (cytosol)
   Genes: BGLY_RS17765

56. glycerol-3-phosphate acyltransferase (C16:0) (rxn08549_c0), EC 2.3.1.15
   2 H+ + Glycerol-3-phosphate + Palmitoyl-ACP => ACP + 1-hexadecanoyl-sn-glycerol 3-phosphate  (cytosol)
   Genes: BGLY_RS11300 and BGLY_RS09120

57. 1-hexadecanoyl-sn-glycerol 3-phosphate O-acyltransferase (n-C16:0) (rxn08086_c0), EC 2.3.1.51
   H+ + Palmitoyl-ACP + 1-hexadecanoyl-sn-glycerol 3-phosphate => ACP + 1,2-dihexadecanoyl-sn-glycerol 3-phosphate  (cytosol)
   Genes: BGLY_RS05485

58. diacylglycerol kinase (n-C16:0) (rxn08297_c0), EC 2.7.1.107
   ATP + 1,2-Diacyl-sn-glycerol dihexadecanoyl <=> ADP + 1,2-dihexadecanoyl-sn-glycerol 3-phosphate  (cytosol)
   Genes: BGLY_RS14820

59. CDP-diacylglycerol synthetase (n-C16:0) (rxn08309_c0), EC 2.7.7.41
   CTP + 1,2-dihexadecanoyl-sn-glycerol 3-phosphate <=> PPi + H+ + CDP-1,2-dihexadecanoylglycerol  (cytosol)
   Genes: BGLY_RS09445

60. Phosphatidylserine syntase (n-C16:0) (rxn09208_c0), EC 2.7.8.8
   L-Serine + CDP-1,2-dihexadecanoylglycerol => CMP + 2 H+ + phosphatidylserine dihexadecanoyl  (cytosol)
   Genes: BGLY_RS18535

61. Phosphatidylserine decarboxylase (n-C16:0) (rxn09200_c0), EC 4.1.1.65
   2 H+ + phosphatidylserine dihexadecanoyl <=> CO2 + phosphatidylethanolamine dihexadecanoyl  (cytosol)
   Genes: BGLY_RS18545

62. Lysophospholipase L1 (2-acylglycerophosphoglycerol, n-C16:1) (periplasm) (rxn08814_c0), EC 3.1.1.5
   H2O + 1-Acyl-sn-glycero-3-phosphoglycerol hexadec-9-enoyl <=> H+ + Glycerophosphoglycerol + hexadecenoate  (cytosol)
   Genes: BGLY_RS17765

63. Glycerophosphodiester phosphodiesterase (Glycerophosphoglycerol) (rxn08669_c0), EC 3.1.4.46
   H2O + Glycerophosphoglycerol => H+ + Glycerol-3-phosphate + Glycerol  (cytosol)
   Genes: (BGLY_RS14205 and BGLY_RS05545 and BGLY_RS06935) or BGLY_RS22515

64. Lysophospholipase L2 (2-acylglycerophosphoglycerol, n-C12:0) (rxn08845_c0), EC 3.1.1.5
   H2O + 2-Acyl-sn-glycero-3-phosphoglycerol dodecanoyl <=> H+ + ddca + Glycerophosphoglycerol  (cytosol)
   Genes: BGLY_RS17765

65. Lysophospholipase L1 (2-acylglycerophosphoethanolamine, n-C12:0) (periplasm) (rxn08803_c0), EC 3.1.1.5
   H2O + 1-Acyl-sn-glycero-3-phosphoethanolamine dodecanoyl <=> H+ + Glycerophosphoethanolamine + ddca  (cytosol)
   Genes: BGLY_RS17765

66. Lysophospholipase L2 (2-acylglycerophosphoethanolamine, n-C18:1) (rxn08844_c0), EC 3.1.1.5
   H2O + 2-Acyl-sn-glycero-3-phosphoethanolamine octadec-11-enoyl <=> H+ + Glycerophosphoethanolamine + octadecenoate  (cytosol)
   Genes: BGLY_RS17765

67. Lysophospholipase L2 (2-acylglycerophosphoethanolamine, n-C14:0) (rxn08839_c0), EC 3.1.1.5
   H2O + 2-Acyl-sn-glycero-3-phosphoethanolamine tetradecanoyl <=> H+ + Glycerophosphoethanolamine + Myristic acid  (cytosol)
   Genes: BGLY_RS17765

68. Lysophospholipase L2 (2-acylglycerophosphoethanolamine, n-C18:0) (rxn08843_c0), EC 3.1.1.5
   H2O + 2-Acyl-sn-glycero-3-phosphoethanolamine (n-C18:0) <=> H+ + Glycerophosphoethanolamine + ocdca  (cytosol)
   Genes: BGLY_RS17765

69. Lysophospholipase L1 (2-acylglycerophosphoethanolamine, n-C14:0) (periplasm) (rxn08804_c0), EC 3.1.1.5
   H2O + 1-Acyl-sn-glycero-3-phosphoethanolamine tetradecanoyl <=> H+ + Glycerophosphoethanolamine + Myristic acid  (cytosol)
   Genes: BGLY_RS17765

70. sn-Glycero-3-phosphoethanolamine glycerophosphohydrolase (rxn01073_c0), EC 3.1.4.2, 3.1.4.46
   H2O + Glycerophosphoethanolamine => H+ + Glycerol-3-phosphate + Aminoethanol  (cytosol)
   Genes: (BGLY_RS05545 and BGLY_RS06935 and BGLY_RS14205) or BGLY_RS22515

71. Lysophospholipase L1 (2-acylglycerophosphoethanolamine, n-C16:0) (periplasm) (rxn08806_c0), EC 3.1.1.5
   H2O + 1-Acyl-sn-glycero-3-phosphoethanolamine hexadecanoyl <=> H+ + Palmitate + Glycerophosphoethanolamine  (cytosol)
   Genes: BGLY_RS17765

72. Lysophospholipase L1 (2-acylglycerophosphoglycerol, n-C16:0) (periplasm) (rxn08813_c0), EC 3.1.1.5
   H2O + 1-Acyl-sn-glycero-3-phosphoglycerol hexadecanoyl <=> H+ + Palmitate + Glycerophosphoglycerol  (cytosol)
   Genes: BGLY_RS17765

73. Lysophospholipase L2 (2-acylglycerophosphoglycerol, n-C16:0) (rxn08848_c0), EC 3.1.1.5
   H2O + 2-Acyl-sn-glycero-3-phosphoglycerol hexadecanoyl <=> H+ + Palmitate + Glycerophosphoglycerol  (cytosol)
   Genes: BGLY_RS17765

74. Lysophospholipase L1 (2-acylglycerophosphoglycerol, n-C18:0) (periplasm) (rxn08815_c0), EC 3.1.1.5
   H2O + 1-Acyl-sn-glycero-3-phosphoglycerol octadecanoyl <=> H+ + ocdca + Glycerophosphoglycerol  (cytosol)
   Genes: BGLY_RS17765

75. Lysophospholipase L2 (2-acylglycerophosphoglycerol, n-C18:0) (rxn08850_c0), EC 3.1.1.5
   H2O + 2-Acyl-sn-glycero-3-phosphoglycerol octadecanoyl <=> H+ + ocdca + Glycerophosphoglycerol  (cytosol)
   Genes: BGLY_RS17765

76. Lysophospholipase L1 (2-acylglycerophosphoglycerol, n-C14:1) (periplasm) (rxn08812_c0), EC 3.1.1.5
   H2O + 1-Acyl-sn-glycero-3-phosphoglycerol tetradec-7-enoyl <=> H+ + Glycerophosphoglycerol + tetradecenoate  (cytosol)
   Genes: BGLY_RS17765

77. Lysophospholipase L2 (2-acylglycerophosphoglycerol, n-C14:0) (rxn08846_c0), EC 3.1.1.5
   H2O + 2-Acyl-sn-glycero-3-phosphoglycerol tetradecanoyl <=> H+ + Glycerophosphoglycerol + Myristic acid  (cytosol)
   Genes: BGLY_RS17765

78. Lysophospholipase L2 (2-acylglycerophosphoglycerol, n-C18:1) (rxn08851_c0), EC 3.1.1.5
   H2O + 2-Acyl-sn-glycero-3-phosphoglycerol octadec-11-enoyl <=> H+ + Glycerophosphoglycerol + octadecenoate  (cytosol)
   Genes: BGLY_RS17765

79. Lysophospholipase L1 (2-acylglycerophosphoglycerol, n-C12:0) (periplasm) (rxn08810_c0), EC 3.1.1.5
   H2O + 1-Acyl-sn-glycero-3-phosphoglycerol dodecanoyl <=> H+ + ddca + Glycerophosphoglycerol  (cytosol)
   Genes: BGLY_RS17765

80. Lysophospholipase L1 (2-acylglycerophosphoglycerol, n-C14:0) (periplasm) (rxn08811_c0), EC 3.1.1.5
   H2O + 1-Acyl-sn-glycero-3-phosphoglycerol tetradecanoyl <=> H+ + Glycerophosphoglycerol + Myristic acid  (cytosol)
   Genes: BGLY_RS17765

81. Lysophospholipase L1 (2-acylglycerophosphoglycerol, n-C18:1) (periplasm) (rxn08816_c0), EC 3.1.1.5
   H2O + 1-Acyl-sn-glycero-3-phosphoglycerol octadec-11-enoyl <=> H+ + Glycerophosphoglycerol + octadecenoate  (cytosol)
   Genes: BGLY_RS17765

82. Lysophospholipase L2 (2-acylglycerophosphoglycerol, n-C16:1) (rxn08849_c0), EC 3.1.1.5
   H2O + 2-Acyl-sn-glycero-3-phosphoglycerol hexadec-9-enoyl <=> H+ + Glycerophosphoglycerol + hexadecenoate  (cytosol)
   Genes: BGLY_RS17765

83. Lysophospholipase L2 (2-acylglycerophosphoethanolamine, n-C16:1) (rxn08842_c0), EC 3.1.1.5
   H2O + 2-Acyl-sn-glycero-3-phosphoethanolamine hexadec-9-enoyl <=> H+ + Glycerophosphoethanolamine + hexadecenoate  (cytosol)
   Genes: BGLY_RS17765

84. Lysophospholipase L1 (2-acylglycerophosphoethanolamine, n-C14:1) (periplasm) (rxn08805_c0), EC 3.1.1.5
   H2O + 1-Acyl-sn-glycero-3-phosphoethanolamine tetradec-7-enoyl <=> H+ + Glycerophosphoethanolamine + tetradecenoate  (cytosol)
   Genes: BGLY_RS17765

85. 1-tetradec-7-enoyl-sn-glycerol 3-phosphate O-acyltransferase (n-C14:1) (rxn08085_c0), EC 2.3.1.51
   H+ + Tetradecenoyl-ACP + 1-tetradec-7-enoyl-sn-glycerol 3-phosphate => ACP + 1,2-ditetradec-7-enoyl-sn-glycerol 3-phosphate  (cytosol)
   Genes: BGLY_RS05485

86. diacylglycerol kinase (n-C14:1) (rxn08296_c0), EC 2.7.1.107
   ATP + 1,2-Diacyl-sn-glycerol ditetradec-7-enoyl <=> ADP + 1,2-ditetradec-7-enoyl-sn-glycerol 3-phosphate  (cytosol)
   Genes: BGLY_RS14820

87. CDP-diacylglycerol synthetase (n-C14:1) (rxn08308_c0), EC 2.7.7.41
   CTP + 1,2-ditetradec-7-enoyl-sn-glycerol 3-phosphate <=> PPi + H+ + CDP-1,2-ditetradec-7-enoylglycerol  (cytosol)
   Genes: BGLY_RS09445

88. Phosphatidylserine syntase (n-C14:1) (rxn09207_c0), EC 2.7.8.8
   L-Serine + CDP-1,2-ditetradec-7-enoylglycerol => CMP + 2 H+ + phosphatidylserine ditetradec-7-enoyl  (cytosol)
   Genes: BGLY_RS18535

89. Phosphatidylserine decarboxylase (n-C14:1) (rxn09199_c0), EC 4.1.1.65
   2 H+ + phosphatidylserine ditetradec-7-enoyl <=> CO2 + phosphatidylethanolamine ditetradec-7-enoyl  (cytosol)
   Genes: BGLY_RS18545

90. 1-octadecanoyl-sn-glycerol 3-phosphate O-acyltransferase (n-C18:0) (rxn08088_c0), EC 2.3.1.51
   2 H+ + Octadecanoyl-ACP + 1-octadecanoyl-sn-glycerol 3-phosphate => ACP + 1,2-dioctadecanoyl-sn-glycerol 3-phosphate  (cytosol)
   Genes: BGLY_RS05485

91. CDP-diacylglycerol synthetase (n-C18:0) (rxn08311_c0), EC 2.7.7.41
   CTP + 1,2-dioctadecanoyl-sn-glycerol 3-phosphate <=> PPi + H+ + CDP-1,2-dioctadecanoylglycerol  (cytosol)
   Genes: BGLY_RS09445

92. Phosphatidylserine syntase (n-C18:0) (rxn09210_c0), EC 2.7.8.8
   L-Serine + CDP-1,2-dioctadecanoylglycerol => CMP + 2 H+ + phosphatidylserine dioctadecanoyl  (cytosol)
   Genes: BGLY_RS18535

93. Phosphatidylserine decarboxylase (n-C18:0) (rxn09202_c0), EC 4.1.1.65
   2 H+ + phosphatidylserine dioctadecanoyl <=> CO2 + phosphatidylethanolamine dioctadecanoyl  (cytosol)
   Genes: BGLY_RS18545

94. diacylglycerol kinase (n-C18:0) (rxn08299_c0), EC 2.7.1.107
   ATP + 1,2-Diacyl-sn-glycerol dioctadecanoyl <=> ADP + 1,2-dioctadecanoyl-sn-glycerol 3-phosphate  (cytosol)
   Genes: BGLY_RS14820

95. sn-Glycero-3-phosphocholine glycerophosphohydrolase (rxn00758_c0), EC 3.1.4.2, 3.1.4.46
   H2O + Glycerophosphocholine => H+ + Glycerol-3-phosphate + Choline  (cytosol)
   Genes: (BGLY_RS05545 and BGLY_RS06935 and BGLY_RS14205) or BGLY_RS22515

96. Lysophospholipase L2 (2-acylglycerophosphoglycerol, n-C14:1) (rxn08847_c0), EC 3.1.1.5
   H2O + 2-Acyl-sn-glycero-3-phosphoglycerol tetradec-7-enoyl => H+ + Glycerophosphoglycerol + tetradecenoate  (cytosol)
   Genes: BGLY_RS17765

97. Lysophospholipase L2 (2-acylglycerophosphoethanolamine, n-C14:1) (rxn08840_c0), EC 3.1.1.5
   H2O + 2-Acyl-sn-glycero-3-phosphoethanolamine tetradec-7-enoyl => H+ + Glycerophosphoethanolamine + tetradecenoate  (cytosol)
   Genes: BGLY_RS17765

98. Lysophospholipase L1 (2-acylglycerophosphoethanolamine, n-C18:0) (periplasm) (rxn08808_c0), EC 3.1.1.5
   H2O + H+ + L-2-Lysophosphatidylethanolamine => Glycerophosphoethanolamine + ocdca  (cytosol)
   Genes: BGLY_RS17765

99. Lysophospholipase L2 (2-acylglycerophosphotidate, n-C14:1) (rxn08819_c0), EC 3.1.1.5
   H2O + 2-tetradec-7-enoyl-sn-glycerol 3-phosphate => 2 H+ + Glycerol-3-phosphate + tetradecenoate  (cytosol)
   Genes: BGLY_RS17765

Genes: BGLY_RS17765, BGLY_RS05485, BGLY_RS14820, BGLY_RS09445, BGLY_RS18535, BGLY_RS14205, BGLY_RS05545, BGLY_RS06935, BGLY_RS22515, BGLY_RS18545, BGLY_RS13350, BGLY_RS11300, BGLY_RS09120, BGLY_RS10540, BGLY_RS05345, BGLY_RS20930